Pathway: Nitrogen cycle - Hydrocurvibacter mobilis
KEGG pathway hmz01310
Organism: Hydrocurvibacter mobilis (Prokaryotes > Bacteria > Campylobacterota > Hydrocurvibacte)
The steps and any description are KEGG's general ones. This genome's genes are matched to them by orthology.
Only part of this genome's gene assignments is listed here.
Class: Pathway map

Reactions
  Nitrogen => Ammonia. 16 ATP + Nitrogen + 8 Reduced ferredoxin + 8 H+ + 16 H2O <=> 16 Orthophosphate + 16 ADP + 8 Oxidized ferredoxin + 2 Ammonia + Hydrogen (R05185, EC 1.18.6.1). Catalysed by nitrogenase molybdenum-iron protein alpha chain: nifD (WCX87_07775); nitrogenase iron protein NifH: nifH (WCX87_07785).
